# De Novo Triacylglycerol Biosynthesis TG(i-15:0/18:3(6Z,9Z,12Z)/20:0) (SMP0085690, PW086709)

Organism: Caenorhabditis elegans
Category: Metabolite Pathway / Metabolic

## Summary
A triglyceride (TG, triacylglycerol, TAG, or triacylglyceride) is an ester derived from glycerol and three fatty acids. Triglycerides are the main constituents of body fat in humans and other animals, as well as vegetable fat (Wikipedia). De novo biosynthesis of triglycerides is also known as the phosphatidic acid pathway. All membrane-localized enzymes are coloured dark green in the image. First, dihydroxyacetone phosphate (or glycerone phosphate) from glycolysis is used by the cytoplasmic enzyme glycerol-3-phosphate dehydrogenase [NAD(+)] to synthesize sn-glycerol 3-phosphate. Second, the mitochondrial outer membrane enzyme glycerol-3-phosphate acyltransferase esterifies an acyl-group to the sn-1 position of sn-glycerol 3-phosphate to form 1-acyl-sn-glycerol 3-phosphate (lysophosphatidic acid or LPA). The next three steps are localized to the endoplasmic reticulum membrane. The enzyme 1-acyl-sn-glycerol-3-phosphate acyltransferase converts LPA into phosphatidic acid (1,2-diacyl-sn-glycerol 3-phosphate) by esterifying an acyl-group to the sn-2 position of the glycerol backbone. Next, phosphatidate phosphatase catalyzes the conversion of phosphatidic acid into diacylglycerol. Last, the enzyme diacylglycerol O-acyltransferase synthesizes triacylglycerol from diacylglycerol and a fatty acyl-CoA.

## Proteins
Probable glycerol-3-phosphate dehydrogenase 2 (gpdh-2, P34517); O-acyltransferase (mboa-2, Q9NCE1); LiPIN (Mammalian lipodystrophy associated) homolog (lpin-1, Q9XXT5); Putative 1-acyl-sn-glycerol-3-phosphate acyltransferase acl-1 (acl-1, Q93841); Probable glycerol-3-phosphate acyltransferase, mitochondrial (acl-6, Q22949)

## Metabolites
Coenzyme A; DG(i-15:0/18:3(6Z,9Z,12Z)/0:0); Dihydroxyacetone phosphate; Eicosanoyl-CoA; Glycerol 3-phosphate; Hydrogen Ion; Isopentadecanoyl-CoA; LPA(i-15:0/0:0); NAD; NADH; PA(i-15:0/18:3(6Z,9Z,12Z)); Phosphate; TG(i-15:0/18:3(6Z,9Z,12Z)/20:0); Water; gamma-Linolenoyl-CoA

## Steps
1. NADH + Dihydroxyacetone phosphate + Hydrogen Ion => NAD + Glycerol 3-phosphate; catalyst: Glycerol-3-phosphate dehydrogenase [NAD(+)], cytoplasmic (gpdh-2)
2. Isopentadecanoyl-CoA + Glycerol 3-phosphate => Coenzyme A + LPA(i-15:0/0:0); catalyst: Probable glycerol-3-phosphate acyltransferase, mitochondrial (acl-6)
3. Transport: LPA(i-15:0/0:0) [Mitochondrial Outer Membrane] => LPA(i-15:0/0:0) [Endoplasmic Reticulum Membrane]
4. LPA(i-15:0/0:0) + gamma-Linolenoyl-CoA => Coenzyme A + PA(i-15:0/18:3(6Z,9Z,12Z)); catalyst: Putative 1-acyl-sn-glycerol-3-phosphate acyltransferase acl-1 (acl-1)
5. Water + PA(i-15:0/18:3(6Z,9Z,12Z)) => DG(i-15:0/18:3(6Z,9Z,12Z)/0:0) + Phosphate; catalyst: LiPIN (Mammalian lipodystrophy associated) homolog (lpin-1)
6. Eicosanoyl-CoA + DG(i-15:0/18:3(6Z,9Z,12Z)/0:0) => Coenzyme A + TG(i-15:0/18:3(6Z,9Z,12Z)/20:0); catalyst: O-acyltransferase (mboa-2)

## Linked pathways
Glycolysis via Dihydroxyacetone phosphate

## References
PMID 8944226, PMID 28978773, PMID 26121959, PMID 7906398, PMID 9851916, PMID 11171173